One carbon pool by folate - Marinobacter sp. Arc7-DN-1
KEGG pathway mara00670
Organism: Marinobacter sp. Arc7-DN-1 (Prokaryotes > Bacteria > other Gammaproteobacteria > Marinobacter)
Projected from a reference pathway through KEGG orthologs, so not all of it need apply to this organism.
Class: Metabolism > Metabolism of cofactors and vitamins

C1-unit interconversion, prokaryotes (module M00140, complete in this genome)
1. Tetrahydrofolate <=> 5,10-Methylenetetrahydrofolate. 5,10-Methylenetetrahydrofolate + Glycine + H2O <=> Tetrahydrofolate + L-Serine (R00945, EC 2.1.2.1). Catalysed by glycine hydroxymethyltransferase: D0851_16235.
2. 5,10-Methylenetetrahydrofolate <=> 5,10-Methenyltetrahydrofolate. 5,10-Methylenetetrahydrofolate + NADP+ <=> 5,10-Methenyltetrahydrofolate + NADPH (R01220, EC 1.5.1.5). Catalysed by methylenetetrahydrofolate dehydrogenase (NADP+) / methenyltetrahydrofolate cyclohydrolase: folD (D0851_04125).
3. 5,10-Methenyltetrahydrofolate <=> 10-Formyltetrahydrofolate. 5,10-Methenyltetrahydrofolate + H2O <=> 10-Formyltetrahydrofolate + H+ (R01655, EC 3.5.4.9). Catalysed by methylenetetrahydrofolate dehydrogenase (NADP+) / methenyltetrahydrofolate cyclohydrolase: folD.
4. 10-Formyltetrahydrofolate <=> Tetrahydrofolate. Tetrahydrofolate + Formate + ATP <=> ADP + Orthophosphate + 10-Formyltetrahydrofolate (R00943, EC 6.3.4.3). Catalysed by formate--tetrahydrofolate ligase: D0851_07155.

Methionine degradation (module M00035, partly present)
1. L-Methionine => S-Adenosyl-L-methionine. Orthophosphate + Diphosphate + S-Adenosyl-L-methionine <=> ATP + L-Methionine + H2O (R00177, EC 2.5.1.6). Catalysed by S-adenosylmethionine synthetase: D0851_07925.
2. S-Adenosyl-L-methionine => S-Adenosyl-L-homocysteine. S-Adenosyl-L-methionine + DNA cytosine <=> S-Adenosyl-L-homocysteine + 5-Methylcytosine in DNA (R04858, EC 2.1.1.37). Catalysed by DNA (cytosine-5)-methyltransferase 1: D0851_07705.
3. S-Adenosyl-L-homocysteine => L-Homocysteine. S-Adenosyl-L-homocysteine + H2O <=> Adenosine + L-Homocysteine (R00192, EC 3.13.2.1). Catalysed by adenosylhomocysteinase: D0851_07930.
4. L-Serine + L-Homocysteine => L-Cystathionine. Reaction R01290. No gene is listed for this step.

Further reactions
- 5-Methyltetrahydrofolate <=> Tetrahydrofolate. 5-Methyltetrahydrofolate + L-Homocysteine <=> Tetrahydrofolate + L-Methionine (R00946, EC 2.1.1.13). Catalysed by 5-methyltetrahydrofolate--homocysteine methyltransferase: D0851_02475.
- 5,10-Methylenetetrahydrofolate <=> Dihydrofolate. dUMP + 5,10-Methylenetetrahydrofolate <=> Dihydrofolate + dTMP (R02101, EC 2.1.1.45). Catalysed by thymidylate synthase: D0851_16765.
- Dihydrofolate <=> Tetrahydrofolate. Tetrahydrofolate + NAD+ <=> Dihydrofolate + NADH + H+ (R00936, EC 1.5.1.3). Catalysed by dihydrofolate reductase: D0851_17010.
- Dihydrofolate <=> Tetrahydrofolate. Tetrahydrofolate + NADP+ <=> Dihydrofolate + NADPH + H+ (R00939, EC 1.5.1.3). Catalysed by dihydrofolate reductase: D0851_17010.
- 5,10-Methylenetetrahydrofolate => 5-Methyltetrahydrofolate. 5-Methyltetrahydrofolate + NAD+ <=> 5,10-Methylenetetrahydrofolate + NADH + H+ (R07168, EC 1.5.1.54). Catalysed by methylenetetrahydrofolate reductase (NADH): D0851_07160, metF (D0851_07935).
- Folinic acid => 5,10-Methenyltetrahydrofolate. ATP + Folinic acid + H+ <=> ADP + Orthophosphate + 5,10-Methenyltetrahydrofolate (R02301, EC 6.3.3.2). Catalysed by 5-formyltetrahydrofolate cyclo-ligase: D0851_10075.
- 5,10-Methenyltetrahydrofolate => Tetrahydrofolate. 5'-Phosphoribosylglycinamide + 5,10-Methenyltetrahydrofolate + H2O <=> 5'-Phosphoribosyl-N-formylglycinamide + Tetrahydrofolate (R04326, EC 2.1.2.2). Catalysed by phosphoribosylglycinamide formyltransferase 1: D0851_19925.
- 10-Formyltetrahydrofolate => Tetrahydrofolate. 10-Formyltetrahydrofolate + H2O <=> Formate + Tetrahydrofolate (R00944, EC 3.5.1.10). Catalysed by formyltetrahydrofolate deformylase: purU (D0851_00235).
- 10-Formyltetrahydrofolate <=> Tetrahydrofolate. 10-Formyltetrahydrofolate + 5'-Phosphoribosylglycinamide <=> Tetrahydrofolate + 5'-Phosphoribosyl-N-formylglycinamide (R04325, EC 2.1.2.2). Catalysed by phosphoribosylglycinamide formyltransferase 1: D0851_19925.
- 10-Formyltetrahydrofolate <=> Tetrahydrofolate. 10-Formyltetrahydrofolate + 1-(5'-Phosphoribosyl)-5-amino-4-imidazolecarboxamide <=> Tetrahydrofolate + 1-(5'-Phosphoribosyl)-5-formamido-4-imidazolecarboxamide (R04560, EC 2.1.2.3). Catalysed by phosphoribosylaminoimidazolecarboxamide formyltransferase / IMP cyclohydrolase: purH (D0851_10155).
- Folate => Tetrahydrofolate. Tetrahydrofolate + 2 NAD+ <=> Folate + 2 NADH + 2 H+ (R00937, EC 1.5.1.3). Catalysed by dihydrofolate reductase: D0851_17010.
- Folate => Tetrahydrofolate. Tetrahydrofolate + 2 NADP+ <=> Folate + 2 NADPH + 2 H+ (R00940, EC 1.5.1.3). Catalysed by dihydrofolate reductase: D0851_17010.
- Folate <=> Dihydrofolate. Dihydrofolate + NAD+ <=> Folate + NADH + H+ (R02235, EC 1.5.1.3). Catalysed by dihydrofolate reductase: D0851_17010.
- Folate <=> Dihydrofolate. Dihydrofolate + NADP+ <=> Folate + NADPH + H+ (R02236, EC 1.5.1.3). Catalysed by dihydrofolate reductase: D0851_17010.

Other genes on the map
- lpdA (D0851_00970): dihydrolipoyl dehydrogenase [K00382; EC 1.8.1.4]
- D0851_10290: dihydrolipoyl dehydrogenase [K00382; EC 1.8.1.4]
- gcvH (D0851_16090): glycine cleavage system protein GcvH [K02437]

Modules complete in this genome
- Tetrahydrofolate biosynthesis, GTP => THF (M00126)
- C1-unit interconversion, prokaryotes (M00140)
